Folate biosynthesis in an organism or community that the file does not name
Subsystem of Leptothrix_0 (cgj-tang/MAMBO_MCMC_run), a genome-scale metabolic model of an organism or community that the file does not name. It holds 14 reactions and 12 genes.
The model file names no subsystems; reactions are grouped by the subsystem or pathway that their identifiers have in BiGG, VMH, KEGG or MetaCyc, so a group may be only a fragment of its pathway.

1. GTP 7,8-8,9-dihydrolase, EC 3.5.4.16
   H2O + GTP => Formamidopyrimidine nucleoside triphosphate  (cytosol_0)
   Genes: kb|g.1257.peg.612

2. Formamidopyrimidine nucleoside triphosphate 7,8-8,9-dihydrolase, EC 3.5.4.16
   H2O + Formamidopyrimidine nucleoside triphosphate <=> Formate + H+ + 2,5-Diaminopyrimidine nucleoside triphosphate  (cytosol_0)
   Genes: kb|g.1257.peg.612

3. GTP 7,8-8,9-dihydrolase, EC 3.5.4.16
   2,5-Diaminopyrimidine nucleoside triphosphate <=> 2,5-Diamino-6-(5'-triphosphoryl-3',4'-trihydroxy-2'-oxopentyl)- amino-4-oxopyrimidine  (cytosol_0)
   Genes: kb|g.1257.peg.612

4. 2-Amino-4-hydroxy-6-(erythro-1,2,3-trihydroxypropyl), EC 3.5.4.16
   2,5-Diamino-6-(5'-triphosphoryl-3',4'-trihydroxy-2'-oxopentyl)- amino-4-oxopyrimidine => H2O + 7,8-Dihydroneopterin 3'-triphosphate  (cytosol_0)
   Genes: kb|g.1257.peg.612

5. Dihydroneopterin triphosphate pyrophosphatase, EC 3.6.1.-, 3.6.1.67
   H2O + 7,8-Dihydroneopterin 3'-triphosphate => PPi + Dihydroneopterin phosphate  (cytosol_0)
   Genes: kb|g.1257.peg.3344

6. 2-Amino-4-hydroxy-6-(erythro-1,2,3-trihydroxypropyl), EC 3.1.3.1
   3 H2O + 7,8-Dihydroneopterin 3'-triphosphate => 3 Phosphate + 3 H+ + Dihydroneopterin  (cytosol_0)
   Genes: (kb|g.1257.peg.3050) or (kb|g.1257.peg.4058) or (kb|g.1257.peg.2684)

7. 2-Amino-4-hydroxy-6-(D-erythro-1,2,3-trihydroxypropyl)-7,8-, EC 4.1.2.25
   Dihydroneopterin <=> Glycolaldehyde + 6-hydroxymethyl dihydropterin  (cytosol_0)
   Genes: (kb|g.1257.peg.2162) or (kb|g.1257.peg.129)

8. 2-Amino-4-hydroxy-6-hydroxymethyl-7,8-dihydropteridine:4-, EC 2.5.1.15
   ABEE + 6-hydroxymethyl dihydropterin <=> H2O + Dihydropteroate  (cytosol_0)
   Genes: kb|g.1257.peg.2110

9. 7,8-dihydropteroate:L-glutamate ligase (ADP-forming), EC 6.3.2.12, 6.3.2.17
   ATP + L-Glutamate + Dihydropteroate => ADP + Phosphate + H+ + Dihydrofolate  (cytosol_0)
   Genes: (kb|g.1257.peg.672) and (kb|g.1257.peg.672)

10. ATP:2-amino-4-hydroxy-6-hydroxymethyl-7,8-dihydropteridine, EC 2.7.6.3
   ATP + 6-hydroxymethyl dihydropterin <=> AMP + 2-Amino-4-hydroxy-6-hydroxymethyl-7-8-dihydropteridinediphosphate  (cytosol_0)
   Genes: kb|g.1257.peg.4354

11. 2-Amino-4-hydroxy-6-hydroxymethyl-7,8-dihydropteridine-, EC 2.5.1.15
   ABEE + 2-Amino-4-hydroxy-6-hydroxymethyl-7-8-dihydropteridinediphosphate => PPi + Dihydropteroate  (cytosol_0)
   Genes: kb|g.1257.peg.2110

12. chorismate:L-glutamine aminotransferase, EC 2.6.1.85
   L-Glutamine + Chorismate <=> L-Glutamate + ADC  (cytosol_0)
   Genes: (kb|g.1257.peg.4198) or (kb|g.1257.peg.3312) or (kb|g.1257.peg.3312)

13. Tetrahydrofolate:L-glutamate gamma-ligase (ADP-forming), EC 6.3.2.17
   ATP + L-Glutamate + Tetrahydrofolate => ADP + Phosphate + H+ + THF-L-glutamate  (cytosol_0)
   Genes: (kb|g.1257.peg.672) and (kb|g.1257.peg.672)

14. 4-amino-4-deoxychorismate pyruvate-lyase, EC 4.1.3.38
   ADC => Pyruvate + H+ + ABEE  (cytosol_0)
   Genes: kb|g.1257.peg.4198